Phenylpropanoid biosynthesis in Enterobacter cloacae EcWSU1
Subsystem of Path2Models BMID000000141065, a genome-scale metabolic model of Enterobacter cloacae EcWSU1. It holds 5 reactions and 3 genes.
The model assigns no subsystems; reactions are grouped by the KEGG pathway of their KEGG reaction, so a group may be only a fragment of its pathway. Arrows are two-way because the pipeline did not curate directions.

- 4-hydroxycinnamyl alcohol <-> p-hydroxyphenyl lignin in the intracellular. Donor:hydrogen-peroxide oxidoreductase (EC 1.11.1.21, 1.11.1.7), encoded by EcWSU1_04420.
- coniferol <-> guaiacyl lignin in the intracellular. Donor:hydrogen-peroxide oxidoreductase (EC 1.11.1.21, 1.11.1.7), encoded by EcWSU1_04420.
- sinapyl alcohol <-> syringal lignin in the intracellular. Donor:hydrogen-peroxide oxidoreductase (EC 1.11.1.21, 1.11.1.7), encoded by EcWSU1_04420.
- H2O + cis-beta-D-glucosyl-2-hydroxycinnamate <-> cis-2-coumarate + D-glucopyranose in the intracellular. beta-D-Glucosyl-2-coumarinate glucohydrolase (EC 3.2.1.21), encoded by EcWSU1_01840 or EcWSU1_03044.
- H2O + coumarin <-> H(+) + cis-2-coumarate in the intracellular. R04999, no gene assigned.

Genes: EcWSU1_04420, EcWSU1_01840, EcWSU1_03044